MetaCyc:L-methionine biosynthesis II in an organism or community that the file does not name
Subsystem of Model Exported from COBRA Toolbox (emilpaulitz/PCM), a genome-scale metabolic model of an organism or community that the file does not name. It holds 4 reactions and 2 genes.

1. H-Ser kinase, EC 2.7.1.39
   Adenosine 5-triphosphate + Homoserine + 0.216857 prot_G00551 -> Adenosine 5-diphosphate + H+, proton + O-Phosphohomoserine  (chloroplast)
   Genes: ATAre_1_2G16980

2. 5-Methyltetrahydropteroyltri-L-glutamate:L-homocysteine S-methyltransferase, EC 2.1.1.14
   5-Methyltetrahydropteroyltri-L-glutamate + Homocysteine + 35.1426 prot_G01438 -> L-Methionine + Tetrahydropteroyltri-L-glutamate  (chloroplast)
   Genes: ATAre_1_5G28290

3. R11100, EC 4.1.99.1, 4.1.99.2, 4.3.1.17, 4.3.3.8
   Dehydroalanine + 0.448197 prot_standard -> 2-Iminopropanoate  (chloroplast)
   Note: Evidence and GPR from Uniprot or BRENDA

4. 2-iminopropanoate aminohydrolase, EC 3.5.99.10, 4.1.99.1, 4.1.99.2, 4.3.1.17
   H2O, water + 2-Iminopropanoate + 0.448197 prot_standard -> Pyruvate + Ammonia  (chloroplast)
   Note: Evidence and GPR from Uniprot or BRENDA